AGORA2 Escherichia coli JB1 95: Vitamin A metabolism
Organism: Escherichia coli JB1 95
4 reactions and 11 genes.

1. Retinol Dehydrogenase (All-Trans) (RDH1), EC 1.1.1.1, 1.1.1.105
   NAD+ + All-trans-Retinol <=> H+ + NADH + All-trans-Retinal  (cytosol)
   Genes: ECJB195_RS23250 or WP_000737339.1 or ECJB195_RS06285 or WP_001345756.1 or ECJB195_RS15965 or WP_001345322.1 or ECJB195_RS01005 or ECJB195_RS05690

2. Retinol Isomerase (11-Cis) (RETI1), EC 5.2.1.7
   All-trans-Retinol <=> 11-cis-retinol  (cytosol)
   Genes: WP_001216325.1

3. Long-Chain-Alcohol O-Fatty-Acyltransferase (HMR_6671), EC 2.3.1.75, 2.3.1.76, 2.3.1.135
   Palmitoyl-CoA (n-C16:0CoA) + 11-cis-retinol <=> 11-Cis-Retinyl-Palmitate + CoA  (cytosol)
   Genes: ECJB195_RS17385 or WP_000086739.1

4. Acyl-CoA:retinol O-acyltransferase (RTNLAT)
   Acyl coenzyme A + All-trans-Retinol <=> Retinyl Ester + CoA + H+  (cytosol)
   Genes: WP_000086739.1 or ECJB195_RS17385

Genes: ECJB195_RS17385, WP_000086739.1, ECJB195_RS23250, WP_000737339.1, ECJB195_RS06285, WP_001345756.1, ECJB195_RS15965, WP_001345322.1, ECJB195_RS01005, ECJB195_RS05690, WP_001216325.1